AGORA2 Mycobacterium abscessus 4S 0116 R: Valine, leucine, and isoleucine metabolism
Organism: Mycobacterium abscessus 4S 0116 R
36 reactions and 67 genes.
Reactions are grouped by the subsystem they have in other AGORA2 strains.

- 2-methylbutanoyl-CoA(4-) + dihydrolipoamide <=> S-(2-Methylbutanoyl)-dihydrolipoamide + CoA in the cytoplasm. (S)-2-methylbutanoyl-CoA:enzyme N6-(dihydrolipoyl)lysine S-(2-methylbutanoyl)transferase (EC 2.3.1.168), encoded by HJ96_RS13700 or HJ96_RS00490.
- dihydrolipoamide + Isovaleryl-CoA <=> S-(2-Methylbutanoyl)-dihydrolipoamide + CoA in the cytoplasm. 3-methylbutanoyl-CoA:enzyme N6-(dihydrolipoyl)lysine (EC 2.3.1.168), encoded by HJ96_RS00490 or HJ96_RS13700.
- 2-methylbutanoyl-CoA(4-) + FAD <=> 2-methylcrotonoyl-CoA(4-) + FADH2 in the cytoplasm. (S)-2-methylbutanoyl-coa[c]:acceptor 2,3-oxidoreductase (EC 1.3.8.1, 1.3.8.7, 1.3.99.12), encoded by HJ96_RS16865 or HJ96_RS07135.
- (S)-3-Hydroxyisobutyryl-CoA + H2O => 3-hydroxy-2-methylpropanoate + CoA + H+ in the cytoplasm. 3-hydroxyisobutyryl-CoA hydrolase (EC 3.1.2.4), encoded by HJ96_RS16870.
- 3-hydroxy-2-methylpropanoate + NAD+ => 2-methyl-3-oxopropanoate + H+ + NADH in the cytoplasm. 3 hydroxyisobutyrate dehydrogenase (EC 1.1.1.31), encoded by HJ96_RS16875 or HJ96_RS16705 or HJ96_RS02215 or HJ96_RS04250 or HJ96_RS18750 or HJ96_RS18320 or HJ96_RS18760.
- 2-methyl-3-oxopropanoate + CoA + NAD+ => CO2 + NADH + Propanoyl-CoA in the cytoplasm. methylmalonate-semialdehyde dehydrogenase (EC 1.2.1.27), encoded by HJ96_RS02825 or HJ96_RS00015 or HJ96_RS16860.
- 2 2-methylbutanoyl-CoA(4-) + O2 => 2 2-methylcrotonoyl-CoA(4-) + 2 H2O in the cytoplasm. (S)-2-methylbutanoyl-CoA:oxygen 2,3-oxidoreductase (EC 1.3.8.1), encoded by HJ96_RS21370 or HJ96_RS02865 or HJ96_RS03935 or HJ96_RS19565 or HJ96_RS07140 or HJ96_RS09725 or HJ96_RS21915 or HJ96_RS19560 or HJ96_RS06600 or HJ96_RS22245 or HJ96_RS09320 or HJ96_RS00515 or HJ96_RS19570 or HJ96_RS17395 or HJ96_RS20720 or HJ96_RS12455 or HJ96_RS14095 or HJ96_RS06515.
- FAD + Isovaleryl-CoA <=> 3-methylbut-2-enoyl-CoA(4-) + FADH2 in the cytoplasm. 3-Methylbutanoyl-CoA:(acceptor) 2,3-oxidoreductase (EC 1.3.8.4), encoded by HJ96_RS17380 or HJ96_RS01990.
- 3-methylbut-2-enoyl-CoA(4-) + ATP + Bicarbonate <=> trans-3-methylglutaconyl-CoA(5-) + ADP + H+ + phosphate in the cytoplasm. Methylcrotonyl-CoA carboxylase (EC 6.4.1.4), encoded by HJ96_RS01985 or HJ96_RS17390 or ((HJ96_RS01980 or HJ96_RS06540 or HJ96_RS17385) and unknown gene).
- Hydroxymethylglutaryl-CoA <=> trans-3-methylglutaconyl-CoA(5-) + H2O in the cytoplasm. (S)-3-Hydroxy-3-methylglutaryl-CoA hydro-lyase (EC 4.2.1.18), encoded by HJ96_RS17400.
- 2 isobutyryl-CoA(4-) + O2 => 2 2-Methylprop-2-enoyl-CoA + 2 H2O in the cytoplasm. acyl-CoA dehydrogenase (Isobutiryl-CoA) (EC 1.3.8.1), encoded by HJ96_RS00515 or HJ96_RS09320 or HJ96_RS19570 or HJ96_RS22245 or HJ96_RS19560 or HJ96_RS06600 or HJ96_RS09725 or HJ96_RS21915 or HJ96_RS06515 or HJ96_RS14095 or HJ96_RS17395 or HJ96_RS12455 or HJ96_RS20720.
- FAD + isobutyryl-CoA(4-) <=> 2-Methylprop-2-enoyl-CoA + FADH2 in the cytoplasm. 2-Methylpropanoyl-coa[c]:(acceptor) 2,3-oxidoreductase (EC 1.3.8.1, 1.3.8.7, 1.3.99.12), encoded by HJ96_RS16865 or HJ96_RS07135.
- (R)-2,3-Dihydroxy-3-methylbutanoate => 3-methyl-2-oxobutanoate + H2O in the cytoplasm. dihydroxy-acid dehydratase (2,3-dihydroxy-3-methylbutanoate) (EC 4.2.1.9), encoded by 1001725.3.4366.peg or 1001725.3.4464.peg.
- 3-Carboxy-3-hydroxy-4-methylpentanoate + CoA + H+ <=> 3-methyl-2-oxobutanoate + Acetyl-CoA + H2O in the cytoplasm. 3-methyl-2-oxobutanoate synthase (EC 2.3.3.13, 4.1.3.12), encoded by 1001725.3.472.peg.
- 2-Oxoglutarate + L-valine <=> 3-methyl-2-oxobutanoate + L-glutamate in the cytoplasm. Valine Transaminase (EC 2.6.1.42, 2.6.1.6), encoded by 1001725.3.1913_18.peg.
- 2-Oxoglutarate + L-isoleucine <=> 3-methyl-2-oxopentanoate + L-glutamate in the cytoplasm. Isoleucine Transaminase (EC 2.6.1.42), encoded by 1001725.3.1913_18.peg.
- 2-Oxoglutarate + L-leucine <=> 4-methyl-2-oxopentanoate + L-glutamate in the cytoplasm. Leucine Transaminase (EC 2.6.1.42, 2.6.1.6, 2.6.1.67), encoded by 1001725.3.1913_18.peg.
- dihydrolipoamide + isobutyryl-CoA(4-) <=> S-(2-Methylpropanoyl)-dihydrolipoamide + CoA in the cytoplasm. 2-methylpropanoyl-coa[c]:enzyme N6-(dihydrolipoyl)lysine (EC 2.3.1.168), encoded by HJ96_RS00490 or HJ96_RS13700.
- D-erythro-3-Methylmalate + NAD+ => 2-Oxobutanoate + CO2 + NADH in the cytoplasm. (2R,3S)-3-methylmalate:NAD+ oxidoreductase, encoded by 1001725.3.3021.peg.
- 2-Oxobutanoate + Hydroxy ethyl Thiamin diphosphate <=> (S)-2-Aceto-2-hydroxybutanoate + Thiamine diphosphate in the cytoplasm. (S)-2-Aceto-2-hydroxybutanoate pyruvate-lyase (carboxylating) (EC 2.2.1.6), encoded by 1001725.3.3037_7.peg or 1001725.3.3038_6.peg.
- (S)-2-Aceto-2-hydroxybutanoate <=> (R)-3-Hydroxy-3-methyl-2-oxopentanoate in the cytoplasm. (S)-2-Aceto-2-hydroxybutanoate isomerase (EC 1.1.1.86, 5.4.99.3), encoded by HJ96_RS08300.
- (R)-2,3-Dihydroxy-3-methylpentanoate + NADP+ <=> (R)-3-Hydroxy-3-methyl-2-oxopentanoate + H+ + NADPH in the cytoplasm. (R)-2,3-Dihydroxy-3-methylpentanoate:NADP+ oxidoreductase (EC 1.1.1.86), encoded by HJ96_RS08300.
- (S)-2-Aceto-2-hydroxybutanoate + H+ + NADPH <=> (R)-2,3-Dihydroxy-3-methylpentanoate + NADP+ in the cytoplasm. ketol-acid reductoisomerase (2-Acetolactate) (EC 1.1.1.86), encoded by 1001725.3.3036.peg.
- (R)-2,3-Dihydroxy-3-methylpentanoate => 3-methyl-2-oxopentanoate + H2O in the cytoplasm. Dihydroxy-acid dehydratase (2,3-dihydroxy-3-methylpentanoate) (EC 4.2.1.9), encoded by 1001725.3.4366.peg or 1001725.3.4464.peg.
- H+ + Pyruvate + Thiamine diphosphate => CO2 + Hydroxy ethyl Thiamin diphosphate in the cytoplasm. pyruvatethiamin diphosphate acetaldehydetransferase (EC 2.2.1.6), encoded by (HJ96_RS08295 and HJ96_RS08290) or HJ96_RS14000 or (HJ96_RS00480 and HJ96_RS00485).
- (S)-2-Acetolactate + Thiamine diphosphate <=> Hydroxy ethyl Thiamin diphosphate + Pyruvate in the cytoplasm. 2-Acetolactate pyruvate-lyase (carboxylating) (EC 2.2.1.6), encoded by 1001725.3.3037_7.peg or 1001725.3.3038_6.peg.
- S-Acetyldihydrolipoamide + Thiamine diphosphate => Hydroxy ethyl Thiamin diphosphate + lipoamide in the cytoplasm. Lipoamide synthase (EC 1.2.4.1), encoded by HJ96_RS14000 or (HJ96_RS00480 and HJ96_RS00485).
- 3-Carboxy-2-hydroxy-4-methylpentanoate + NAD+ <=> 3-Carboxy-4-methyl-2-oxopentanoate + H+ + NADH in the cytoplasm. 3-isopropylmalate dehydrogenase (EC 1.1.1.85), encoded by 1001725.3.3021.peg.
- 3-Carboxy-4-methyl-2-oxopentanoate + H+ => 4-methyl-2-oxopentanoate + CO2 in the cytoplasm. 2-Oxo-4-methyl-3-carboxypentanoate decarboxylation (EC 1.1.1.85), no gene assigned.
- 3-Carboxy-2-hydroxy-4-methylpentanoate <=> 2-Isopropylmaleate + H2O in the cytoplasm. 3-isopropylmalate dehydratase (EC 4.2.1.33), encoded by 1001725.3.3011_16.peg or 1001725.3.3012_15.peg.
- 2-Isopropylmaleate + H2O <=> 3-Carboxy-3-hydroxy-4-methylpentanoate in the cytoplasm. 2-isopropylmalate hydratase (EC 4.2.1.33), encoded by 1001725.3.3011_16.peg or 1001725.3.3012_15.peg.
- (R)-2,3-Dihydroxy-3-methylbutanoate + NADP+ <=> (S)-2-Acetolactate + H+ + NADPH in the cytoplasm. ketol-acid reductoisomerase (2,3-dihydroxy-3-methylbutanoate) (EC 1.1.1.86), encoded by 1001725.3.3036.peg.
- (S)-2-Acetolactate <=> 2-Oxo-3-hydroxyisovalerate in the cytoplasm. (S)-2-Acetolactate isomerase (EC 5.4.99.3, 1.1.1.86), encoded by 1001725.3.3036.peg.
- (R)-2,3-Dihydroxy-3-methylbutanoate + NADP+ <=> 2-Oxo-3-hydroxyisovalerate + H+ + NADPH in the cytoplasm. ketol-acid reductoisomerase (2,3-dihydroxy-3-methylbutanoate) (EC 1.1.1.86), encoded by 1001725.3.3036.peg.
- 2-methylacetoacetyl-CoA(4-) + CoA => Acetyl-CoA + Propanoyl-CoA in the cytoplasm. 2-Methylacetyl-CoA thiolase (EC 2.3.1.16), encoded by HJ96_RS18325 or HJ96_RS07290 or HJ96_RS14090 or HJ96_RS20470 or HJ96_RS16845 or HJ96_RS18390 or HJ96_RS15550 or HJ96_RS19535 or HJ96_RS17750 or HJ96_RS02395.
- CoA + 3-oxopropanoate + NAD+ => Acetyl-CoA + CO2 + NADH in the cytoplasm. methylmalonate-semialdehyde dehydrogenase (malonic semialdehyde) (EC 1.2.1.27), encoded by HJ96_RS00015 or HJ96_RS16860 or HJ96_RS02825.